modelJoint_HS_ALL_c400 (opencobra/cobratoolbox): Methionine Metabolism
Organism: Bacteroides thetaiotaomicron VPI-5482
111 reactions and 126 genes.

reaction | equation | compartment | EC | gene rule | PMID
BTAHSERL2: O-acetylhomoserine (thiol)-lyase | BTachms + BTh2s => BTh + BTac + BThcys-L | cytosol | - | BT_1923 or BT_2387 | -
BTAHSERL3: O-Acetyl-L-homoserine acetate-lyase (adding methanethiol) | BTachms + BTtrdrd + BTtsul <=> BTh + BTac + BThcys-L + BTtrdox + BTso3 | cytosol | - | BT_1923 or BT_2387 | -
BTMETSr: 5-MethyltetrahydrofolateL-homocysteine S-methyltransferase | BThcys-L + BT5mthf <=> BTh + BTthf + BTmet-L | cytosol | - | BT_0180 or BT_0249 or BT_0342 | -
BTSHSL2r: O-succinylhomoserine lyase (H2S) | BTh2s + BTsuchms <=> BTh + BThcys-L + BTsucc | cytosol | - | BT_1923 or BT_2387 | -
BTAHC: adenosylhomocysteinase | BTh2o + BTahcys <=> BTadn + BThcys-L | cytosol | - | BT_2797 | -
BTHCYSMT: homocysteine S-methyltransferase | BThcys-L + BTamet => BTh + BTahcys + BTmet-L | cytosol | - | BT_0180 | -
BTAHCYSNS_r: S-adenosylhomocysteine nucleosidase reversible | BTh2o + BTahcys <=> BTade + BTrhcys | cytosol | - | BT_4451 | -
BTMETAT: methionine adenosyltransferase | BTh2o + BTatp + BTmet-L => BTpi + BTppi + BTamet | cytosol | - | BT_3219 | -
BTMETOX1s: methionine oxidation (spontaneous) | BTh2o2 + BTmet-L => BTh2o + BTmetsox-S-L | cytosol | - | - | -
BTMETSOXR1: L-methionine-S-oxide reductase | BTtrdrd + BTmetsox-S-L => BTh2o + BTtrdox + BTmet-L | cytosol | - | BT_2499 | -
BTHSST: homoserine O-succinyltransferase | BThom-L + BTsuccoa => BTcoa + BTsuchms | cytosol | - | BT_2413 | -
FPAHSERL2: O-acetylhomoserine (thiol)-lyase | FPachms + FPh2s => FPh + FPac + FPhcys-L | cytosol | - | FAEPRAA2165_02558 and FAEPRAA2165_03036 | -
FPAHSERL3: O-Acetyl-L-homoserine acetate-lyase | FPachms + FPtrdrd + FPtsul <=> FPh + FPac + FPhcys-L + FPtrdox + FPso3 | cytosol | - | FAEPRAA2165_02558 and FAEPRAA2165_03036 | -
FPMETB1r: metb1 (rev) | FPachms + FPcys-L <=> FPh + FPac + FPcyst-L | cytosol | - | FAEPRAA2165_02558 and FAEPRAA2165_03036 | -
FPMETSr: 5-MethyltetrahydrofolateL-homocysteine S-methyltransferase | FPhcys-L + FP5mthf <=> FPh + FPthf + FPmet-L | cytosol | - | FAEPRAA2165_02554 and FAEPRAA2165_02555 | -
FPMETAT: methionine adenosyltransferase | FPh2o + FPatp + FPmet-L => FPpi + FPppi + FPamet | cytosol | - | FAEPRAA2165_00344 | -
FPHCYSMT: homocysteine S-methyltransferase | FPhcys-L + FPamet => FPh + FPahcys + FPmet-L | cytosol | - | FAEPRAA2165_03498 | -
FPAHCYSNS_r: S-adenosylhomocysteine nucleosidase reversible | FPh2o + FPahcys <=> FPade + FPrhcys | cytosol | - | FAEPRAA2165_02641 | -
FPRHCCE: S-ribosylhomocysteine cleavage enzyme | FPrhcys => FPhcys-L + FPdhptd | cytosol | - | FAEPRAA2165_00968 | -
FPDHPTDCs: 4,5-dihydroxy-2,3-pentanedione cyclization (spontaneous) | FPdhptd => FPh2o + FPhmfurn | cytosol | - | - | -
FPSHSL4: O-succinylhomoserine lyase (elimination) | FPh2o + FPsuchms => FPh + FP2obut + FPnh4 + FPsucc | cytosol | - | FAEPRAA2165_02558 and FAEPRAA2165_03036 | -
FPHSST: homoserine O-succinyltransferase | FPsuccoa + FPhom-L => FPcoa + FPsuchms | cytosol | - | FAEPRAA2165_03037 | -
FPSHSL1: O-succinylhomoserine lyase (L-cysteine) | FPcys-L + FPsuchms => FPh + FPsucc + FPcyst-L | cytosol | - | FAEPRAA2165_02558 and FAEPRAA2165_03036 | -
FPSHSL2: O-succinylhomoserine lyase (H2S), irreversible | FPh2s + FPsuchms => FPh + FPhcys-L + FPsucc | cytosol | - | FAEPRAA2165_02558 and FAEPRAA2165_03036 | -
FPMETSOXR1: L-methionine-S-oxide reductase | FPtrdrd + FPmetsox-S-L => FPh2o + FPtrdox + FPmet-L | cytosol | - | FAEPRAA2165_01780 | -
ECHSST: homoserine O-succinyltransferase | EChol + ECsuccoa => ECcoa + ECsuchms | cytosol | - | b4013 | -
ECSHSL1: O-succinylhomoserine lyase (L-cysteine) | ECcys-L + ECsuchms => ECcyst-L + ECh + ECsucc | cytosol | - | b3939 | -
ECCYSTL: cystathionine b-lyase | ECcyst-L + ECh2o => EChcys-L + ECnh4 + ECpyr | cytosol | - | (b1622) or (b3008) | -
ECHCYSMT: homocysteine S-methyltransferase | ECamet + EChcys-L => ECahcys + ECh + ECmet-L | cytosol | - | b0261 | -
ECAHCYSNS: S-adenosylhomocysteine nucleosidase | ECahcys + ECh2o => ECade + ECrhcys | cytosol | - | b0159 | -
ECRHCCE: S-ribosylhomocysteine cleavage enzyme | ECrhcys => ECdhptd + EChcys-L | cytosol | - | b2687 | -
ECDHPTDCS: 4,5-dihydroxy-2,3-pentanedione cyclization (spontaneous) | ECdhptd => ECh2o + EChmfurn | cytosol | - | none (spontaneous) | -
ECMETAT: methionine adenosyltransferase | ECatp + ECh2o + ECmet-L => ECamet + ECpi + ECppi | cytosol | - | b2942 | -
ECHCYSMT2: Homocysteine Methyltransferase | EChcys-L + ECmmet => ECh + 2 ECmet-L | cytosol | - | b0261 | -
ECMETOX1S: methionine oxidation (spontaneous) | ECh2o2 + ECmet-L => ECh2o + ECmetsox-S-L | cytosol | - | none (spontaneous) | -
ECMETSOXR1: L-methionine-S-oxide reductase | ECmetsox-S-L + ECtrdrd => ECh2o + ECmet-L + ECtrdox | cytosol | - | (b2582 and b4219) or (b3781 and b4219) | -
ECMETOX2S: methionine oxidation 2 (spontaneous) | ECh2o2 + ECmet-L => ECh2o + ECmetsox-R-L | cytosol | - | none (spontaneous) | -
ECMETSOXR2: L-methionine-R-sulfoxide reductase | ECmetsox-R-L + ECtrdrd => ECh2o + ECmet-L + ECtrdox | cytosol | - | (b1778 and b2582) or (b1778 and b3781) | -
ECMETS: methionine synthase | EC5mthf + EChcys-L => ECh + ECmet-L + ECthf | cytosol | - | (b4019) or (b3829) | -
LPAHCYSNS: adenosylhomocysteine nucleosidase | LPh2o + LPahcys => LPade + LPrhcys | cytosol | - | lp_2181 | -
LPCYSTL: cystathionine b lyase | LPh2o + LPcysth-L => LPpyr + LPnh4 + LPhcys-L | cytosol | - | lp_0255 or lp_3517 | -
HPHSERTA: homoserine O-trans-acetylase | HPaccoa + HPhom-L <=> HPachms + HPcoa | cytosol | - | - | -
HPAHSERL2: O-acetylhomoserine (thiol)-lyase | HPachms + HPh2s => HPac + HPh + HPhcys-L | cytosol | - | HP0106 | -
HPMETB1r: metb1 (rev) | HPachms + HPcys-L <=> HPac + HPcyst-L + HPh | cytosol | - | HP0106 | -
HPSHSL1r: O-succinylhomoserine lyase reversible | HPcys-L + HPsuchms <=> HPcyst-L + HPh + HPsucc | cytosol | - | HP0106 | -
HPSHSL2r: O-succinylhomoserine lyase (H2S) | HPh2s + HPsuchms <=> HPh + HPhcys-L + HPsucc | cytosol | - | HP0106 | -
HPSHSL4r: O-succinylhomoserine lyase (elimination), reversible | HPh2o + HPsuchms <=> HP2obut + HPh + HPnh4 + HPsucc | cytosol | - | HP0106 | -
HPSERAT: serine O-acetyltransferase | HPaccoa + HPser-L <=> HPacser + HPcoa | cytosol | - | HP1210 | -
HPCYSS: cysteine synthase | HPacser + HPh2s => HPac + HPcys-L + HPh | cytosol | - | HP0107 | -
KPHSST: homoserine O-succinyltransferase | KPsuccoa + KPhom-L => KPcoa + KPsuchms | cytosol | - | KPN_04394 | -
KPSHSL1: O-succinylhomoserine lyase (L-cysteine) | KPcys-L + KPsuchms => KPh + KPsucc + KPcyst-L | cytosol | - | KPN_04233 | -
KPCYSTGL: cystathionine g-lyase | KPh2o + KPcyst-L => KP2obut + KPnh4 + KPcys-L | cytosol | - | KPN_03410 | -
KPCYSTL: cystathionine b-lyase | KPh2o + KPcyst-L => KPpyr + KPnh4 + KPhcys-L | cytosol | - | KPN_01511 or KPN_03428 | -
KPAHC: adenosylhomocysteinase | KPh2o + KPahcys <=> KPadn + KPhcys-L | cytosol | - | KPN_02462 | -
KPHCYSMT: homocysteine S-methyltransferase | KPamet + KPhcys-L => KPh + KPahcys + KPmet-L | cytosol | - | KPN_00310 | -
KPAHCYSNS: S-adenosylhomocysteine nucleosidase | KPh2o + KPahcys => KPade + KPrhcys | cytosol | - | KPN_00175 | -
KPRHCCE: S-ribosylhomocysteine cleavage enzyme | KPrhcys => KPhcys-L + KPdhptd | cytosol | - | KPN_03018 | -
KPHCYSMT2: Homocysteine Methyltransferase | KPhcys-L + KPmmet => KPh + 2 KPmet-L | cytosol | - | KPN_00310 | -
KPMETAT: methionine adenosyltransferase | KPh2o + KPatp + KPmet-L => KPpi + KPppi + KPamet | cytosol | - | KPN_03375 | -
KPMETS: methionine synthase | KPhcys-L + KP5mthf => KPh + KPthf + KPmet-L | cytosol | - | KPN_04325 or KPN_04399 | -
KPMETSOXR1: L-methionine-S-oxide reductase | KPtrdrd + KPmetsox-S-L => KPh2o + KPmet-L + KPtrdox | cytosol | - | KPN_04615 and KPN_04282 or KPN_04615 and KPN_02905 | -
KPENOPH: E-1 enolase-phosphatase | KPh2o + KPhkmpp => KPpi + KPdhmtp | cytosol | - | - | -
KPARD: acireductone dioxygenase | KPo2 + KPdhmtp => KPh + KPfor + KP4met2obut | cytosol | - | - | -
KPARAT: methionine transaminase | KPglu-L + KP4met2obut => KPh + KPakg + KPmet-L | cytosol | - | KPN_01365 or KPN_04441 | -
KPARD1: acireductone dioxygenase | KPo2 + KPdhmtp => KPh + KPfor + KPco + KPmtpp | cytosol | - | KPN_00643 | -
KPMETSOXR2: L-methionine-R-sulfoxide reductase | KPtrdrd + KPmetsox-R-L => KPh2o + KPmet-L + KPtrdox | cytosol | - | KPN_01198 and KPN_02905 or KPN_01198 and KPN_04282 | -
KPMTRK: 5-methylthioribose kinase | KPatp + KP5mtr => KPh + KPadp + KP5mdr1p | cytosol | - | KPN_00626 | -
KPMTRI: 5-methylthioribose-1-phosphate isomerase | KP5mdr1p <=> KP5mdru1p | cytosol | - | KPN_00627 | -
KPMDRPD: 5-Methylthio-5-deoxy-D-ribulose 1-phosphate dehydratase | KP5mdru1p => KPh2o + KPdkmpp | cytosol | - | - | -
KPARS: acireductone synthase | KPdkmpp => KPhkmpp | cytosol | - | - | -
SEHSST: homoserine O succinyltransferase | SEsuccoa + SEhom-L => SEcoa + SEsuchms | cytosol | - | STM4182 | -
SESHSL1: O succinylhomoserine lyase L cysteine | SEcys-L + SEsuchms => SEh + SEsucc + SEcyst-L | cytosol | - | STM4100 or STM3624A | -
SECYSTL: cystathionine b lyase | SEh2o + SEcyst-L => SEpyr + SEnh4 + SEhcys-L | cytosol | - | STM1464 or STM3161 or STM1557 | -
SEMETS: methionine synthase | SEhcys-L + SE5mthf => SEh + SEthf + SEmet-L | cytosol | - | STM4188.S or STM3965 | -
SEMETAT: methionine adenosyltransferase | SEh2o + SEatp + SEmet-L => SEpi + SEppi + SEamet | cytosol | - | STM3090 | -
SEMETOX1s: methionine oxidation spontaneous | SEh2o2 + SEmet-L => SEh2o + SEmetsox-S-L | cytosol | - | none (spontaneous) | -
SEAHCYSNS: S adenosylhomocysteine nucleosidase | SEh2o + SEahcys => SEade + SErhcys | cytosol | - | STM0207 | -
SERHCCE: S ribosylhomocysteine cleavage enzyme | SErhcys => SEhcys-L + SEdhptd | cytosol | - | STM2817 | -
SEDHPTDCs: 4 5 dihydroxy 2 3 pentanedione cyclization spontaneous | SEdhptd => SEh2o + SEhmfurn | cytosol | - | none (spontaneous) | -
SEMETSOXR1: L methionine S oxide reductase | SEtrdrd + SEmetsox-S-L => SEh2o + SEmet-L + SEtrdox | cytosol | - | (STM4408 and STM2649) or (STM4408 and STM3915) | -
SEMETOX2s: methionine oxidation 2 spontaneous | SEh2o2 + SEmet-L => SEh2o + SEmetsox-R-L | cytosol | - | none (spontaneous) | -
SEMETSOXR2: L methionine R sulfoxide reductase | SEtrdrd + SEmetsox-R-L => SEh2o + SEmet-L + SEtrdox | cytosol | - | (STM1291 and STM2649) or (STM1291 and STM3915) | -
ESHSST: homoserine O-succinyltransferase | EShol + ESsuccoa => EScoa + ESsuchms | cytosol | - | ECs4931 | -
ESSHSL1: O-succinylhomoserine lyase (L-cysteine) | EScys-L + ESsuchms => EScyst-L + ESh + ESsucc | cytosol | - | ECs4868 | -
ESCYSTL: cystathionine b-lyase | EScyst-L + ESh2o => EShcys-L + ESnh4 + ESpyr | cytosol | - | (ECs2330) or (ECs3892) | -
ESMETS: methionine synthase | ES5mthf + EShcys-L => ESh + ESmet-L + ESthf | cytosol | - | (ECs4937) or (ECs4759) | -
ESMETAT: methionine adenosyltransferase | ESatp + ESh2o + ESmet-L => ESamet + ESpi + ESppi | cytosol | - | ECs3818 | -
ESMETOX1S: methionine oxidation (spontaneous) | ESh2o2 + ESmet-L => ESh2o + ESmetsox-S-L | cytosol | - | none (spontaneous) | -
ESAHCYSNS: S-adenosylhomocysteine nucleosidase | ESahcys + ESh2o => ESade + ESrhcys | cytosol | - | ECs3600 | -
ESRHCCE: S-ribosylhomocysteine cleavage enzyme | ESrhcys => ESdhptd + EShcys-L | cytosol | - | ECs3549 | -
ESDHPTDCS: 4,5-dihydroxy-2,3-pentanedione cyclization (spontaneous) | ESdhptd => ESh2o + EShmfurn | cytosol | - | none (spontaneous) | -
ESMETSOXR1: L-methionine-S-oxide reductase | ESmetsox-S-L + EStrdrd => ESh2o + ESmet-L + EStrdox | cytosol | - | (ECs3448 and ECs5197) or (ECs4714 and ECs5197) | -
ESMETOX2S: methionine oxidation 2 (spontaneous) | ESh2o2 + ESmet-L => ESh2o + ESmetsox-R-L | cytosol | - | none (spontaneous) | -
ESMETSOXR2: L-methionine-R-sulfoxide reductase | ESmetsox-R-L + EStrdrd => ESh2o + ESmet-L + EStrdox | cytosol | - | (ECs2487 and ECs3448) or (ECs2487 and ECs4714) | -
EEHSST: homoserine O-succinyltransferase | EEhol + EEsuccoa => EEcoa + EEsuchms | cytosol | - | Z5599 | -
EESHSL1: O-succinylhomoserine lyase (L-cysteine) | EEcys-L + EEsuchms => EEcyst-L + EEh + EEsucc | cytosol | - | Z5494 | -
EECYSTL: cystathionine b-lyase | EEcyst-L + EEh2o => EEhcys-L + EEnh4 + EEpyr | cytosol | - | (Z2627) or (Z4361) | -
EEMETS: methionine synthase | EE5mthf + EEhcys-L => EEh + EEmet-L + EEthf | cytosol | - | (Z5610) or (Z5351) | -
EEMETAT: methionine adenosyltransferase | EEatp + EEh2o + EEmet-L => EEamet + EEpi + EEppi | cytosol | - | Z4287 | -
EEMETOX1S: methionine oxidation (spontaneous) | EEh2o2 + EEmet-L => EEh2o + EEmetsox-S-L | cytosol | - | none (spontaneous) | -
EEAHCYSNS: S-adenosylhomocysteine nucleosidase | EEahcys + EEh2o => EEade + EErhcys | cytosol | - | Z0170 | -
EERHCCE: S-ribosylhomocysteine cleavage enzyme | EErhcys => EEdhptd + EEhcys-L | cytosol | - | Z3988 | -
EEDHPTDCS: 4,5-dihydroxy-2,3-pentanedione cyclization (spontaneous) | EEdhptd => EEh2o + EEhmfurn | cytosol | - | none (spontaneous) | -
EEMETSOXR1: L-methionine-S-oxide reductase | EEmetsox-S-L + EEtrdrd => EEh2o + EEmet-L + EEtrdox | cytosol | - | (Z3867 and Z5830) or (Z5291 and Z5830) | -
EEMETOX2S: methionine oxidation 2 (spontaneous) | EEh2o2 + EEmet-L => EEh2o + EEmetsox-R-L | cytosol | - | none (spontaneous) | -
EEMETSOXR2: L-methionine-R-sulfoxide reductase | EEmetsox-R-L + EEtrdrd => EEh2o + EEmet-L + EEtrdox | cytosol | - | (Z2817 and Z3867) or (Z2817 and Z5291) | -
HSDNAMTn: DNAMTn | HSamet + HSdna => HSahcys + HSh + HSdna5mtc | nucleus | - | (1787.3) or (1788.2) or (1786.1) or (1787.4) or (1787.6) or (1788.3) or (1789.4) or (1789.2) or (1789.1) or (1787.5) or (1789.3) or (1787.1) or (1788.4) or (1788.1) or (1787.2) | -
HSAHC: AHC | HSh2o + HSahcys <=> HSadn + HShcys-L | cytosol | - | (191.1) or (10768.2) or (10768.1) | -
HSCYSTS: CYSTS | HShcys-L + HSser-L => HSh2o + HScyst-L | cytosol | - | 875.1 | -
HSMETAT: METAT | HSh2o + HSatp + HSmet-L => HSpi + HSamet + HSppi | cytosol | - | (4143.1) or (27430.2 and 4144.1) or (27430.1 and 4144.1) | -
HSMETS: METS | HS5mthf + HShcys-L => HSh + HSthf + HSmet-L | cytosol | - | 4548.1 | -